Thiamine metabolism in an organism or community that the file does not name
Subsystem of seed_model_SEED_model (FarukEfe/McMasterU-iGEM-2025-Modelling), a genome-scale metabolic model of an organism or community that the file does not name. It holds 11 reactions.
The model file names no subsystems; reactions are grouped by the subsystem or pathway that their identifiers have in BiGG, VMH, KEGG or MetaCyc, so a group may be only a fragment of its pathway.

- ATP + Thiamin -> AMP + TPP + H+ in the cytosol_0. ATP thiamine diphosphotransferase (EC 2.7.6.2), encoded by unknown gene.
- ATP + TPP <-> ADP + Thiamin triphosphate in the cytosol_0. ATP thiamine diphosphate phosphotransferase (EC 2.7.4.15, 2.7.6.2), encoded by unknown gene.
- H2O + Thiamin triphosphate -> Phosphate + TPP + H+ in the cytosol_0. Thiamin-triphosphate phosphohydrolase (EC 3.6.1.28), encoded by unknown gene.
- Phosphate + Thiamin <-> H2O + Thiamine phosphate in the cytosol_0. thiamin monophosphate phosphohydrolase (EC 3.1.3.-, 3.1.3.100, 3.1.3.2), encoded by unknown gene.
- Phosphate + Thiamin <-> H2O + Thiamine phosphate in the stroma_0. thiamin monophosphate phosphohydrolase d0 (EC 3.1.3.-, 3.1.3.100, 3.1.3.2), encoded by unknown gene.
- ATP + Toxopyrimidine -> ADP + H+ + 4-Amino-5-phosphomethyl-2-methylpyrimidine in the stroma_0. ATP:4-amino-5-hydroxymethyl-2-methylpyrimidine 5-phosphotransferase (EC 2.7.1.49), encoded by unknown gene.
- ATP + H+ + 4-Amino-5-phosphomethyl-2-methylpyrimidine <-> ADP + 4-Amino-2-methyl-5-diphosphomethylpyrimidine in the stroma_0. ATP:4-amino-2-methyl-5-phosphomethylpyrimidine phosphotransferase (EC 2.7.4.7), encoded by unknown gene.
- 4-Methyl-5--2-phosphoethyl-thiazole + 4-Amino-2-methyl-5-diphosphomethylpyrimidine -> PPi + Thiamine phosphate in the stroma_0. 2 methyl 4 amino 5 hydroxymethylpyrimidine diphosphate 4 methyl 5 2 phosphoethyl thiazole 2 methyl 4 aminopyridine 5 methenyltransferase d0 (EC 2.5.1.3), encoded by unknown gene.
- S-Adenosyl-L-methionine + AIR <-> Formate + L-Methionine + 2 H+ + CO + 4-Amino-5-phosphomethyl-2-methylpyrimidine + 5'-Deoxyadenosine in the stroma_0. thiC gene name d0 (EC 4.1.99.17), encoded by unknown gene.
- ATP + 4-Methyl-5--2-hydroxyethyl-thiazole -> ADP + H+ + 4-Methyl-5--2-phosphoethyl-thiazole in the cytosol_0. ATP:4-methyl-5-(2-hydroxyethyl)-thiazole 2-phosphotransferase (EC 2.7.1.50), encoded by unknown gene.
- Pyruvate + H+ + Glyceraldehyde3-phosphate -> CO2 + 1-deoxy-D-xylulose5-phosphate in the stroma_0. 1-Deoxy-D-xylulose-5-phosphate pyruvate-lyase (carboxylating) (EC 2.2.1.7), encoded by unknown gene.